Organism: Homo sapiens
Category: Metabolite Pathway / Metabolic

## Summary
A triglyceride (TG, triacylglycerol, TAG, or triacylglyceride) is an ester derived from glycerol and three fatty acids. Triglycerides are the main constituents of body fat in humans and other animals, as well as vegetable fat. They are also present in the blood to enable the bidirectional transference of adipose fat and blood glucose from the liver, and are a major component of human skin oils. (Wikipedia) De novo biosynthesis of triglycerides is also known as the phosphatidic acid pathway, and it is mainly associated with the liver and adipose tissue. All membrane-localized enzymes are coloured dark green in the image. First, dihydroxyacetone phosphate (or glycerone phosphate) from glycolysis is used by the cytosolic enzyme glycerol-3-phosphate dehydrogenase [NAD(+)] to synthesize sn-glycerol 3-phosphate. Second, the mitochondrial outer membrane enzyme glycerol-3-phosphate acyltransferase esterifies an acyl-group to the sn-1 position of sn-glycerol 3-phosphate to form 1-acyl-sn-glycerol 3-phosphate (lysophosphatidic acid or LPA). The next three steps are localized to the endoplasmic reticulum membrane. The enzyme 1-acyl-sn-glycerol-3-phosphate acyltransferase converts LPA into phosphatidic acid (1,2-diacyl-sn-glycerol 3-phosphate) by esterifying an acyl-group to the sn-2 position of the glycerol backbone. Next, magnesium-dependent phosphatidate phosphatase catalyzes the conversion of phosphatidic acid into diacylglycerol. Last, the enzyme diacylglycerol O-acyltransferase synthesizes triacylglycerol from diacylglycerol and a fatty acyl-CoA.

## Proteins
Glycerol-3-phosphate acyltransferase 1, mitochondrial (GPAM, Q9HCL2); Glycerol-3-phosphate dehydrogenase [NAD(+)], cytoplasmic (GPD1, P21695); 1-acyl-sn-glycerol-3-phosphate acyltransferase alpha (AGPAT1, Q99943); Diacylglycerol O-acyltransferase 1 (DGAT1, O75907); Phosphatidate phosphatase LPIN1 (LPIN1, Q14693)

## Metabolites
Coenzyme A; DG(22:5(4Z,7Z,10Z,13Z,16Z)/18:1(9Z)/0:0); Dihydroxyacetone phosphate; Glycerol 3-phosphate; Hydrogen Ion; LPA(22:5(4Z,7Z,10Z,13Z,16Z)/0:0); NAD; NADH; Oleoyl-CoA; Osbondoyl-CoA; PA(22:5(4Z,7Z,10Z,13Z,16Z)/18:1(9Z)); Phosphate; TG(22:5(4Z,7Z,10Z,13Z,16Z)/18:1(9Z)/18:3(9Z,12Z,15Z)); Water; alpha-Linolenoyl-CoA

## Reactions
1. NADH + Dihydroxyacetone phosphate + Hydrogen Ion => NAD + Glycerol 3-phosphate; catalysed by Glycerol-3-phosphate dehydrogenase [NAD(+)], cytoplasmic (GPD1)
2. Osbondoyl-CoA + Glycerol 3-phosphate => Coenzyme A + LPA(22:5(4Z,7Z,10Z,13Z,16Z)/0:0); catalysed by Glycerol-3-phosphate acyltransferase 1, mitochondrial (GPAM)
3. Oleoyl-CoA + LPA(22:5(4Z,7Z,10Z,13Z,16Z)/0:0) => Coenzyme A + PA(22:5(4Z,7Z,10Z,13Z,16Z)/18:1(9Z)); catalysed by 1-acyl-sn-glycerol-3-phosphate acyltransferase alpha (AGPAT1)
4. PA(22:5(4Z,7Z,10Z,13Z,16Z)/18:1(9Z)) + Water => DG(22:5(4Z,7Z,10Z,13Z,16Z)/18:1(9Z)/0:0) + Phosphate; catalysed by Phosphatidate phosphatase LPIN1 (LPIN1)
5. DG(22:5(4Z,7Z,10Z,13Z,16Z)/18:1(9Z)/0:0) + alpha-Linolenoyl-CoA => Coenzyme A + TG(22:5(4Z,7Z,10Z,13Z,16Z)/18:1(9Z)/18:3(9Z,12Z,15Z)); catalysed by Diacylglycerol O-acyltransferase 1 (DGAT1)

## Linked pathways
Glycolysis via Dihydroxyacetone phosphate

## References
PMID 18238778, PMID 21873652, PMID 16214399, PMID 8944226, PMID 24549054, PMID 7772607, PMID 14702039, PMID 17974005

Pathway: De Novo Triacylglycerol Biosynthesis TG(22:5(4Z,7Z,10Z,13Z,16Z)/18:1(9Z)/18:3(9Z,12Z,15Z)) (SMP0025507, PW026382)